One subsystem of AGORA2 Escherichia coli 2860650, a genome-scale metabolic model of Escherichia coli 2860650, version 2.01: 22 reactions and 25 genes.

reaction | equation | compartment | EC | gene rule | PMID
Lysine biosynthesis AAA pathway 2/AcetylCoA to Lysine | N2-Acetyl-L-aminoadipyl-delta-phosphate + Nicotinamide adenine dinucleotide phosphate - reduced → N2-Acetyl-L-aminoadipate semialdehyde + Nicotinamide adenine dinucleotide phosphate + hydrogenphosphate | cytosol | - | WP_000799956.1 or WP_001289162.1 or EC2860650_RS20965 | -
N2-(D-1-carboxylethyl)-L-lysine:NADP+ oxidoreductase (L-lysine-forming) | Water + Lysopine + Nicotinamide adenine dinucleotide phosphate ⇌ proton + L-lysine + Nicotinamide adenine dinucleotide phosphate - reduced + Pyruvate | cytosol | - | WP_001295331.1 or EC2860650_RS03735 | -
Formation of Homocitrulline | Carbamoyl phosphate + L-lysine ⇌ proton + Homocitrulline + hydrogenphosphate | cytosol | - | WP_001398827.1 | -
Lysine 2,3-aminomutase (EC 5.4.3.2) | L-lysine ⇌ (3S)-3,6-Diaminohexanoate | cytosol | 5.4.3.2 | EC2860650_RS24815 or EC2860650_RS00415 | -
lysine decarboxylase | proton + L-lysine → 1,5-Diaminopentane + Carbon dioxide | cytosol | 4.1.1.18 | (WP_032271497.1 or WP_001399593.1) or EC2860650_RS24730 or EC2860650_RS02775 | -
Cadaverine aminotranferase | 1,5-Diaminopentane + 2-Oxoglutarate → L-glutamate + Water + proton + Piperideine | cytosol | - | - | -
5-aminopentanoate:2-oxoglutarate aminotransferase | 5-Aminopentanoate + 2-Oxoglutarate ⇌ L-glutamate + 5-Oxopentanoate | cytosol | 2.6.1.48 | - | -
succinyldiaminopimelate transaminase | 2-Oxoglutarate + N-Succinyl-LL-2,6-diaminoheptanedioate ⇌ L-glutamate + N-Succinyl-2-L-amino-6-oxoheptanedioate | cytosol | 2.6.1.17 | 1116022.3.4044_8.peg | -
glutarate-semialdehyde:NAD+ oxidoreductase | Water + Nicotinamide adenine dinucleotide + 5-Oxopentanoate ⇌ Glutarate + 2 proton + Nicotinamide adenine dinucleotide - reduced | cytosol | 1.2.1.20 | - | -
glutaryl-CoA synthetase | ATP + Coenzyme A + Glutarate → ADP + glutaryl-CoA(5-) + hydrogenphosphate | cytosol | 6.2.1.6 | - | -
Piperideine dehydrogenase | 2 Water + Nicotinamide adenine dinucleotide + Piperideine → 5-Aminopentanoate + proton + Nicotinamide adenine dinucleotide - reduced | cytosol | 1.5.1 | - | -
Lysine racemase | L-lysine ⇌ D-lysine | cytosol | - | EC2860650_RS14665 or EC2860650_RS23130 | -
D-2,6-Diaminohexanoic acid 5,6-aminomutase | D-lysine ⇌ 2,5-Diaminohexanoate | cytosol | - | WP_000045304.1 | -
4-hydroxy-tetrahydrodipicolinate synthase | L-Aspartate 4-semialdehyde + Pyruvate ⇌ 4-hydroxy-tetrahydrodipicolinate + Water + proton | cytosol | - | 1116022.3.3001.peg | -
4-hydroxy-tetrahydrodipicolinate reductase | 4-hydroxy-tetrahydrodipicolinate + proton + Nicotinamide adenine dinucleotide - reduced ⇌ Water + Nicotinamide adenine dinucleotide + 2,3,4,5-Tetrahydrodipicolinate | cytosol | - | 1116022.3.387.peg | -
tetrahydrodipicolinate succinylase | Water + Succinyl-CoA + 2,3,4,5-Tetrahydrodipicolinate → Coenzyme A + N-Succinyl-2-L-amino-6-oxoheptanedioate | cytosol | 2.3.1.117 | 1116022.3.529.peg | -
N-acetyl-L,L-diaminopimelate deacetylase | Water + N6-Acetyl-LL-2,6-diaminoheptanedioate ⇌ LL-2,6-Diaminoheptanedioate + Acetate | cytosol | 3.5.1.47 | 1116022.3.4514_17.peg | -
diaminopimelate epimerase | LL-2,6-Diaminoheptanedioate ⇌ meso-2,6-Diaminoheptanedioate | cytosol | 5.1.1.7 | EC2860650_RS22960 or WP_001160654.1 | -
diaminopimelate decarboxylase | meso-2,6-Diaminoheptanedioate + proton → Carbon dioxide + L-lysine | cytosol | 4.1.1.20 | 1116022.3.2702_21.peg | -
HMR 6975 | S-Adenosyl-L-methionine + Peptidyl-L-lysine → Protein N6-Methyl-L-Lysine + S-Adenosyl-L-homocysteine | cytosol | 2.1.1.43 | EC2860650_RS14145 | -
S-Adenosyl-L-Methionine:Cytochrome-C-L-Lysine N6-Methyltransferase | Protein N6-Methyl-L-Lysine + S-Adenosyl-L-methionine → Protein N6,N6-dimethyl-L-lysine + S-Adenosyl-L-homocysteine | cytosol | 2.1.1.43 | EC2860650_RS14145 | -
succinyl-diaminopimelate desuccinylase | Water + N-Succinyl-LL-2,6-diaminoheptanedioate → LL-2,6-Diaminoheptanedioate + Succinate | cytosol | 3.5.1.18 | 1116022.3.2992.peg | -

Subsystem: Lysine metabolism